Rubisco shunt in Methanobrevibacter smithii ATCC 35061
Subsystem of Generated by homology with MetaCyc database (JunGeng/Microbiota-D3), a genome-scale metabolic model of Methanobrevibacter smithii ATCC 35061. It holds 3 reactions and 4 genes.

1. 2,3-bisphosphoglycerate-independent phosphoglycerate mutase;2,3-bisphosphoglycerate-dependent phosphoglycerate mutase;cofactor-independent phosphoglycerate mutase, EC 5.4.2.12
   2-phospho-D-glycerate <-> 3-phospho-D-glycerate  (system)
   Genes: MSM_RS03290 or MSM_RS00750
   Rhea 15904; KEGG R01518

2. enolase;phosphoglycerate enolase;phosphopyruvate hydratase, EC 4.2.1.11
   2-phospho-D-glycerate <-> phosphoenolpyruvate + H2O  (system)
   Genes: eno
   Rhea 10167; KEGG R00658

3. ribose-5-phosphate isomerase;ribose-5-phosphate isomerase A;ribose 5-phosphate isomerase, EC 5.3.1.6
   ribose-5-phosphate <-> D-ribulose 5-phosphate  (system)
   Genes: rpiA
   Rhea 14660; KEGG R01056